Pentose and glucuronate interconversions - Xanthomonas oryzae pv. oryzicola CFBP7342
KEGG pathway xoz00040
Organism: Xanthomonas oryzae pv. oryzicola CFBP7342 (Prokaryotes > Bacteria > other Gammaproteobacteria > Xanthomonas)
Projected from a reference pathway through KEGG orthologs, so not all of it need apply to this organism.
Only part of this genome's gene assignments is listed here.
Class: Metabolism > Carbohydrate metabolism

Glucuronate degradation, glucuronate => pyruvate + glyceraldehyde-3P (module M00061, complete in this genome)
(1) D-Glucuronate <=> D-Fructuronate (R01482, EC 5.3.1.12). Catalysed by glucuronate isomerase: BE73_00620.
(2) D-Fructuronate <=> D-Mannonate. D-Mannonate + NAD+ <=> D-Fructuronate + NADH + H+ (R02454, EC 1.1.1.57). Catalysed by fructuronate reductase: BE73_01155.
(3) D-Mannonate <=> 2-Dehydro-3-deoxy-D-gluconate. D-Mannonate <=> 2-Dehydro-3-deoxy-D-gluconate + H2O (R05606, EC 4.2.1.8). Catalysed by mannonate dehydratase: BE73_01140.
(4) 2-Dehydro-3-deoxy-D-gluconate <=> 2-Dehydro-3-deoxy-6-phospho-D-gluconate. ATP + 2-Dehydro-3-deoxy-D-gluconate <=> ADP + 2-Dehydro-3-deoxy-6-phospho-D-gluconate (R01541, EC 2.7.1.45). Catalysed by 2-dehydro-3-deoxygluconokinase: BE73_23540.
(5) 2-Dehydro-3-deoxy-6-phospho-D-gluconate <=> Pyruvate + D-Glyceraldehyde 3-phosphate. 2-Dehydro-3-deoxy-6-phospho-D-gluconate <=> D-Glyceraldehyde 3-phosphate + Pyruvate (R05605, EC 4.1.2.14). Catalysed by 2-dehydro-3-deoxyphosphogluconate aldolase / (4S)-4-hydroxy-2-oxoglutarate aldolase: BE73_12665.

Further reactions
  UDP-glucose <=> UDP-glucuronate. UDP-glucose + H2O + 2 NAD+ <=> UDP-glucuronate + 2 NADH + 2 H+ (R00286, EC 1.1.1.22). Catalysed by UDPglucose 6-dehydrogenase: BE73_08305.
  D-Xylulose <=> D-Xylulose 5-phosphate. ATP + D-Xylulose <=> ADP + D-Xylulose 5-phosphate (R01639, EC 2.7.1.17). Catalysed by xylulokinase: BE73_10265.
  Pectate => Digalacturonate. Pectate + H2O <=> Digalacturonate + Pectate (R02360, EC 3.2.1.15). Catalysed by polygalacturonase: BE73_10105.
  D-Glucose 1-phosphate => UDP-glucose. UTP + D-Glucose 1-phosphate <=> Diphosphate + UDP-glucose (R00289, EC 2.7.7.9). Catalysed by UTP--glucose-1-phosphate uridylyltransferase: BE73_13000.
  D-Galacturonate <=> D-Tagaturonate (R01983, EC 5.3.1.12). Catalysed by glucuronate isomerase: BE73_00620.
  2,5-Dioxopentanoate => 2-Oxoglutarate. 2,5-Dioxopentanoate + NADP+ + H2O <=> 2-Oxoglutarate + NADPH + H+ (R00264, EC 1.2.1.26). Catalysed by 2,5-dioxopentanoate dehydrogenase: BE73_08945.
  D-Xylose <=> D-Xylulose (R01432, EC 5.3.1.5). Catalysed by xylose isomerase: BE73_01115, BE73_10270.
  Pectate => D-Galacturonate. Pectate + H2O <=> D-Galacturonate + Pectate (R01982, EC 3.2.1.15). Catalysed by polygalacturonase: BE73_10105.
  Pectate => 4-(4-Deoxy-alpha-D-gluc-4-enuronosyl)-D-galacturonate. Pectate <=> 4-(4-Deoxy-alpha-D-gluc-4-enuronosyl)-D-galacturonate + Pectate (R02361, EC 4.2.2.2). Catalysed by pectate lyase: BE73_04565.
  D-Ribulose 5-phosphate <=> D-Xylulose 5-phosphate (R01529, EC 5.1.3.1). Catalysed by ribulose-phosphate 3-epimerase: BE73_02965.

Modules complete in this genome
  Glucuronate degradation, glucuronate => pyruvate + glyceraldehyde-3P (M00061)
